Cardiolipin Biosynthesis CL(16:1(9Z)/18:1(9Z)/18:1(9Z)/14:0) (SMP0672287)

Organism: Escherichia coli O6:H1 (strain CFT073 / ATCC 700928 / UPEC)
Category: Metabolite Pathway / Metabolic
Propagated by homology from SMP0641499

Summary:
Phospholipids are membrane components in E. coli. The major phospholipids of E. coli are phosphatidylethanolamine, phosphatidylglycerol, and cardiolipin. All phospholipids contain sn-glycerol-3-phosphate esterified with fatty acids at the sn-1 and sn-2 positions. The reaction starts from a glycerone phosphate (dihydroxyacetone phosphate) produced in glycolysis. The glycerone phosphate is transformed into an sn-glycerol 3-phosphate (glycerol 3 phosphate) by NADPH-driven glycerol-3-phosphate dehydrogenase. sn-Glycerol 3-phosphate is transformed to a 1-acyl-sn-glycerol 3-phosphate (lysophosphatidic acid). This can be achieved by an sn-glycerol-3-phosphate acyltransferase that interacts either with a long-chain acyl-CoA or with an acyl-[acp]. The 1-acyl-sn-glycerol 3-phosphate is transformed into a 1,2-diacyl-sn-glycerol 3-phosphate (phosphatidic acid) through a 1-acylglycerol-3-phosphate O-acyltransferase. This compound is then converted into a CPD-diacylglycerol through a CTP phosphatidate cytididyltransferase. CPD-diacylglycerol can be transformed either into an L-1-phosphatidylserine or an L-1-phosphatidylglycerol-phosphate through a phosphatidylserine synthase or a phosphatidylglycerophosphate synthase, respectively. The L-1-phosphatidylserine transforms into L-1-phosphatidylethanolamine through a phosphatidylserine decarboxylase. On the other hand, L-1-phosphatidylglycerol-phosphate gets transformed into an L-1-phosphatidyl-glycerol through a phosphatidylglycerophosphatase. These 2 products combine to produce a cardiolipin and an ethanolamine. The L-1 phosphatidyl-glycerol can also interact with cardiolipin synthase resulting in a glycerol and a cardiolipin.

References:
PMID 8041620, PMID 9278503, PMID 16738553, PMID 10074094, PMID 6251087, PMID 6997313, PMID 1557036, PMID 2995358